One subsystem of AGORA2 Staphylococcus aureus M0628, a genome-scale metabolic model of Staphylococcus aureus M0628, version 2.01: 11 reactions and 11 genes.

- D-Erythrose 4-phosphate + H2O + Phosphoenolpyruvate => 2-Dehydro-3-deoxy-D-arabino-heptonate 7-phosphate + phosphate in the cytosol. 3-deoxy-D-arabino-heptulosonate 7-phosphate synthetase (EC 4.1.2.15), encoded by unknown genes and U5C_RS09720.
- 2-Dehydro-3-deoxy-D-arabino-heptonate 7-phosphate => 3-Dehydroquinate + phosphate in the cytosol. 3-dehydroquinate synthase (EC 4.2.3.4), encoded by U5C_RS08400.
- 3-Dehydroquinate => 3-Dehydroshikimate + H2O in the cytosol. 3-dehydroquinate dehydratase, irreversible (EC 4.2.1.10), encoded by U5C_RS05615.
- 3-Dehydroshikimate + H+ + NADPH <=> NADP+ + Shikimate in the cytosol. shikimate dehydrogenase (EC 1.1.1.25), encoded by U5C_RS09035.
- ATP + Shikimate => ADP + H+ + Shikimate 5-phosphate in the cytosol. shikimate kinase (EC 2.7.1.71), encoded by 1158461.3.962_1.peg.
- Phosphoenolpyruvate + Shikimate 5-phosphate <=> 5-O-(1-Carboxyvinyl)-3-phosphoshikimate + phosphate in the cytosol. 3-phosphoshikimate 1-carboxyvinyltransferase (EC 2.5.1.19), encoded by 1158461.3.886_6.peg.
- 5-O-(1-Carboxyvinyl)-3-phosphoshikimate => chorismate + phosphate in the cytosol. chorismate synthase (EC 4.2.3.5), encoded by 1158461.3.888.peg.
- chorismate => Prephenate in the cytosol. chorismate mutase (EC 5.4.99.5), encoded by 1158461.3.1159_10.peg.
- L-Arogenate + Oxaloacetate <=> L-aspartate + Prephenate in the cytosol. L-arogenate:2-oxoglutarate aminotransferase (EC 2.6.1.57), encoded by 1158461.3.1419_21.peg or 1158461.3.241_17.peg.
- H+ + Prephenate => CO2 + H2O + keto-phenylpyruvate in the cytosol. prephenate dehydratase (EC 4.2.1.51), encoded by 1158461.3.1398_13.peg.
- 2-Oxoglutarate + L-phenylalanine <=> L-glutamate + keto-phenylpyruvate in the cytosol. Phenylalanine Transaminase (EC 2.6.1.1, 2.6.1.42, 2.6.1.5, 2.6.1.57, 2.6.1.58, 2.6.1.9), encoded by 1158461.3.1419_21.peg or 1158461.3.241_17.peg.

Subsystem: Phenylalanine metabolism